Path2Models BMID000000140362: Reactions with no subsystem (part 3 of 12)
Organism: Rhodococcus sp. (strain RHA1)
1187 reactions and 1721 genes.

205. MNXR19333_i, EC 1.13.12.16
   nitroethane + dioxygen <-> nitrite + acetaldehyde + MNXM9214_i  (intracellular)
   Genes: MetaCyc_GJJ1_7422_MONOMER or MetaCyc_GJJ1_8086_MONOMER or MetaCyc_GJJ1_1276_MONOMER or MetaCyc_GJJ1_2685_MONOMER or MetaCyc_GJJ1_2697_MONOMER or MetaCyc_GJJ1_3952_MONOMER or MetaCyc_GJJ1_6114_MONOMER or MetaCyc_GJJ1_6691_MONOMER or MetaCyc_GJJ1_808_MONOMER or MetaCyc_GJJ1_812_MONOMER or MetaCyc_GJJ1_4646_MONOMER or MetaCyc_GJJ1_4687_MONOMER

206. MNXR1047_i, EC 1.11.1.6
   2 H2O + acetaldehyde <-> hydrogen peroxide + ethanol  (intracellular)
   Genes: MetaCyc_GJJ1_7541_MONOMER or MetaCyc_GJJ1_439_MONOMER or MetaCyc_GJJ1_603_MONOMER or MetaCyc_GJJ1_3416_MONOMER or MetaCyc_GJJ1_4306_MONOMER or MetaCyc_GJJ1_5272_MONOMER or MetaCyc_GJJ1_5833_MONOMER or MetaCyc_GJJ1_5935_MONOMER

207. MNXR23435_i, EC 3.1.3.1
   ethanol + phosphate <-> ethyl phosphate(2-) + H2O  (intracellular)
   Genes: MetaCyc_GJJ1_5551_MONOMER

208. MNXR62271_i, EC 1.1.5.5
   ethanol + L-glutamine residue <-> an ubiquinol + acetaldehyde  (intracellular)
   Genes: MetaCyc_GJJ1_7434_MONOMER or MetaCyc_GJJ1_7914_MONOMER or MetaCyc_GJJ1_569_MONOMER or MetaCyc_GJJ1_4754_MONOMER or MetaCyc_GJJ1_4870_MONOMER or MetaCyc_GJJ1_5390_MONOMER

209. MNXR63900_i, EC 1.1.5.3
   L-glutamine residue + sn-glycerol 3-phosphate(2-) <-> an ubiquinol + glycerone phosphate  (intracellular)

210. MNXR64189_i, EC 1.3.5.1
   succinate(2-) + L-glutamine residue <-> an ubiquinol + fumarate(2-)  (intracellular)
   Genes: MetaCyc_GJJ1_7546_MONOMER or MetaCyc_GJJ1_1049_MONOMER or MetaCyc_GJJ1_4771_MONOMER or MetaCyc_GJJ1_1048_MONOMER or MetaCyc_GJJ1_6243_MONOMER

211. MNXR63948_i, EC 1.3.5.2, 1.3.99.11
   (S)-dihydroorotate + L-glutamine residue <-> an ubiquinol + orotate  (intracellular)

212. MNXR63912_i, EC 1.6.5.3, 1.6.5.9
   H(+) + NADH(2-) + L-glutamine residue <-> an ubiquinol + NAD(+)  (intracellular)
   Genes: MetaCyc_GJJ1_9115_MONOMER or MetaCyc_GJJ1_4500_MONOMER or MetaCyc_GJJ1_4548_MONOMER or MetaCyc_GJJ1_4549_MONOMER or MetaCyc_GJJ1_5911_MONOMER or MetaCyc_GJJ1_5917_MONOMER or MetaCyc_GJJ1_7252_MONOMER

213. MNXR62045_i, EC 1.6.5.3
   5 H(+) + NADH(2-) + L-glutamine residue <-> 4 H(+) + an ubiquinol + NAD(+)  (intracellular)
   Genes: MetaCyc_GJJ1_9115_MONOMER or MetaCyc_GJJ1_4500_MONOMER or MetaCyc_GJJ1_4548_MONOMER or MetaCyc_GJJ1_4549_MONOMER or MetaCyc_GJJ1_5911_MONOMER or MetaCyc_GJJ1_5917_MONOMER or MetaCyc_GJJ1_7252_MONOMER or MetaCyc_GJJ1_5906_MONOMER or MetaCyc_GJJ1_5907_MONOMER or MetaCyc_GJJ1_5908_MONOMER or MetaCyc_GJJ1_5909_MONOMER or MetaCyc_GJJ1_5910_MONOMER or MetaCyc_GJJ1_5912_MONOMER or MetaCyc_GJJ1_5913_MONOMER or MetaCyc_GJJ1_5914_MONOMER or MetaCyc_GJJ1_5915_MONOMER or MetaCyc_GJJ1_5916_MONOMER or MetaCyc_GJJ1_5918_MONOMER or MetaCyc_GJJ1_5919_MONOMER

214. MNXR21696_i, EC 2.1.1.64
   H(+) + an ubiquinol + S-adenosyl-L-homocysteine <-> S-adenosyl-L-methionine + a demethylated ubiquinol  (intracellular)
   Genes: MetaCyc_GJJ1_5095_MONOMER or MetaCyc_GJJ1_6458_MONOMER or MetaCyc_GJJ1_7031_MONOMER

215. MNXR24120_i, EC 2.4.99.17
   2 H(+) + an epoxyqueuosine34 in tRNA + adenine + L-methionine zwitterion <-> a 7-aminomethyl-7-deazaguanosine34 in tRNA + S-adenosyl-L-methionine  (intracellular)
   Genes: MetaCyc_GJJ1_214_MONOMER

216. MNXR63854_i, EC 2.4.2.29
   7-ammoniomethyl-7-deazaguanine + a guanine34 in tRNA <-> a 7-aminomethyl-7-deazaguanosine34 in tRNA + guanine  (intracellular)
   Genes: MetaCyc_GJJ1_4170_MONOMER

217. MNXR24172_i, EC 3.2.2.1
   H2O + guanosine <-> aldehydo-D-ribose + guanine  (intracellular)

218. MNXR24171_i, EC 3.2.2.1
   H2O + xanthosine <-> aldehydo-D-ribose + 9H-xanthine  (intracellular)
   Genes: MetaCyc_GJJ1_276_MONOMER or MetaCyc_GJJ1_6430_MONOMER or MetaCyc_GJJ1_7232_MONOMER

219. MNXR37246_i, EC 3.2.2.1
   H2O + purine ribonucleoside <-> aldehydo-D-ribose + purine nucleobase  (intracellular)
   Genes: MetaCyc_GJJ1_276_MONOMER or MetaCyc_GJJ1_6430_MONOMER or MetaCyc_GJJ1_7232_MONOMER

220. MNXR62118_i, EC 2.7.1.15
   H(+) + ADP + D-ribose 5-phosphate <-> aldehydo-D-ribose + ATP  (intracellular)
   Genes: MetaCyc_GJJ1_1302_MONOMER

221. MNXR24255_i
   beta-D-ribose <-> aldehydo-D-ribose  (intracellular)

222. MNXR20082_i, EC 3.2.2.7
   H2O + adenosine <-> adenine + aldehydo-D-ribose  (intracellular)

223. MNXR20463_i, EC 3.2.2.2
   H2O + inosine <-> aldehydo-D-ribose + hypoxanthine  (intracellular)

224. MNXR6175_i, EC 3.2.2.3
   H2O + uridine <-> uracil + aldehydo-D-ribose  (intracellular)

225. MNXR5507_i, EC 3.2.2.-
   H2O + cytidine <-> aldehydo-D-ribose + cytosine  (intracellular)

226. MNXR24376_i, EC 1.14.11.33
   H(+) + CO(2) + succinate(2-) + formaldehyde + cytosine <-> N3-methylcytosine + 2-oxoglutarate + dioxygen  (intracellular)
   Genes: MetaCyc_GJJ1_2326_MONOMER

227. MNXR3069_i, EC 1.1.1.42
   D-threo-isocitrate(3-) + NADP(+) <-> CO(2) + 2-oxoglutarate + NADPH  (intracellular)
   Genes: MetaCyc_GJJ1_618_MONOMER

228. MNXR22082_i, EC 1.14.11.33
   H(+) + CO(2) + a nucleobase within DNA + succinate(2-) + formaldehyde <-> a methylated nucleobase within DNA + 2-oxoglutarate + dioxygen  (intracellular)
   Genes: MetaCyc_GJJ1_2326_MONOMER

229. MNXR24377_i, EC 1.14.11.33
   CO(2) + adenine + succinate(2-) + acetaldehyde <-> 1-ethyladenine + 2-oxoglutarate + dioxygen  (intracellular)
   Genes: MetaCyc_GJJ1_2326_MONOMER

230. MNXR24375_i, EC 1.14.11.33
   H(+) + CO(2) + adenine + succinate(2-) + formaldehyde <-> N1-methyladenine + 2-oxoglutarate + dioxygen  (intracellular)
   Genes: MetaCyc_GJJ1_2326_MONOMER

231. L-glutamate:ferredoxin oxidoreductase (deaminating), EC 1.4.7.1
   3 H(+) + NH4(+) + 2 reduced ferredoxin + 2-oxoglutarate <-> 2 oxidized ferredoxin + H2O + L-glutamate  (intracellular)
   Genes: MetaCyc_GJJ1_7554_MONOMER or MetaCyc_GJJ1_7586_MONOMER or MetaCyc_GJJ1_1795_MONOMER or MetaCyc_GJJ1_2815_MONOMER or MetaCyc_GJJ1_5874_MONOMER

232. MNXR63418_i, EC 1.14.19.2
   reduced ferredoxin + dioxygen + a stearoyl-[acp] <-> oxidized ferredoxin + 2 H2O + an oleoyl-[acp]  (intracellular)
   Genes: MetaCyc_GJJ1_2256_MONOMER or MetaCyc_GJJ1_4866_MONOMER or MetaCyc_GJJ1_5860_MONOMER

233. plastocyanin:ferredoxin oxidoreductase (light-dependent), EC 1.97.1.12
   reduced ferredoxin + an oxidized plastocyanin <-> oxidized ferredoxin + hnu + a reduced plastocyanin  (intracellular)

234. MNXR62453_i, EC 4.1.1.-
   CoA + oxidized ferredoxin + 5-chloro-4-hydroxy-2-oxopentanoate <-> 4-chloro-3-hydroxybutyryl-CoA + CO(2) + reduced ferredoxin  (intracellular)

235. MNXR21671_i, EC 4.2.1.-
   4-chloro-3-hydroxybutyryl-CoA <-> 4-chloro-crotonyl-CoA + H2O  (intracellular)

236. MNXR21672_i, EC 1.1.1.-
   NADH(2-) + 4-chloro-crotonyl-CoA + CO(2) <-> chloroethylmalonyl-CoA + NAD(+)  (intracellular)

237. MNXR62457_i
   H(+) + 2 CoA + CO(2) + salinosporamide A <-> chloroethylmalonyl-CoA + L-3-cyclohex-2'-enylalanine + acetyl-CoA(4-)  (intracellular)

238. MNXR62456_i, EC 2.6.1.-
   H(+) + an aminated amine donor + 3-[(1S)-cyclohex-3-en-1-yl)]-2-oxopropanoate <-> L-3-cyclohex-2'-enylalanine + a deaminated amine donor  (intracellular)

239. MNXR62219_i, EC 2.6.1.-
   H(+) + an aminated amine donor + deamino α-keto demethylphosphinothricin <-> demethyl-phosphinothricin + a deaminated amine donor  (intracellular)

240. MNXR62712_i, EC 2.6.1.-
   H(+) + 2-oxoglutarate + an aminated amine donor <-> L-glutamate + a deaminated amine donor  (intracellular)

241. pyridoxal 5'-phosphate synthase (glutamine hydrolyzing), EC 4.3.3.6
   H(+) + pyridoxal 5'-phosphate + 3 H2O + L-glutamate + phosphate <-> L-glutamine zwitterion + D-glyceraldehyde 3-phosphate + D-ribose 5-phosphate  (intracellular)
   Genes: MetaCyc_GJJ1_3584_MONOMER or MetaCyc_GJJ1_6881_MONOMER

242. MNXR22555_i, EC 1.2.1.3
   H2O + D-glyceraldehyde 3-phosphate + NAD(+) <-> 2 H(+) + NADH(2-) + 3-phospho-D-glycerate  (intracellular)
   Genes: MetaCyc_GJJ1_2900_MONOMER or MetaCyc_GJJ1_8943_MONOMER or MetaCyc_GJJ1_7369_MONOMER or MetaCyc_GJJ1_7430_MONOMER or MetaCyc_GJJ1_8196_MONOMER or MetaCyc_GJJ1_340_MONOMER or MetaCyc_GJJ1_395_MONOMER or MetaCyc_GJJ1_646_MONOMER or MetaCyc_GJJ1_3063_MONOMER or MetaCyc_GJJ1_3787_MONOMER or MetaCyc_GJJ1_3971_MONOMER or MetaCyc_GJJ1_4372_MONOMER or MetaCyc_GJJ1_5241_MONOMER or MetaCyc_GJJ1_6108_MONOMER or MetaCyc_GJJ1_6272_MONOMER or MetaCyc_GJJ1_6675_MONOMER or MetaCyc_GJJ1_7073_MONOMER

243. MNXR21056_i
   H(+) + CMP + phosphate + 2-phosphono-formylglycerate <-> 3-phospho-D-glycerate + H2O + CMP-5'-phosphonoformate  (intracellular)

244. MNXR58968_i, EC 2.4.1.-, 2.4.1.266
   H(+) + 2-O-(alpha-D-glucopyranosyl)-3-O-phospho-D-glycerate + UDP <-> 3-phospho-D-glycerate + UDP-D-glucose(2-)  (intracellular)
   Genes: MetaCyc_GJJ1_5966_MONOMER

245. MNXR36657_i, EC 2.4.1.266
   H(+) + 2-O-(alpha-D-glucopyranosyl)-3-O-phospho-D-glycerate + ribonucleoside diphosphate <-> 3-phospho-D-glycerate + an NDP-α-D-glucose  (intracellular)
   Genes: MetaCyc_GJJ1_5966_MONOMER

246. MNXR61521_i, EC 2.4.1.117
   UDP + a dolichyl β-D-glucosyl phosphate <-> a dolichyl phosphate + UDP-D-glucose(2-)  (intracellular)
   Genes: MetaCyc_GJJ1_4105_MONOMER

247. MNXR61591_i, EC 2.4.1.83
   H(+) + a dolichyl phosphate + GDP-alpha-D-mannose <-> GDP(2-) + a dolichyl β-D-mannosyl phosphate  (intracellular)
   Genes: MetaCyc_GJJ1_145_MONOMER

248. MNXR63988_i, EC 1.17.4.-
   H2O + dGDP + an oxidized NrdH glutaredoxin-like protein <-> GDP(2-) + a reduced NrdH glutaredoxin-like protein  (intracellular)

249. MNXR62119_i, EC 1.17.4.-
   CDP + an oxidized NrdH glutaredoxin-like protein <-> H2O + dCDP + a reduced NrdH glutaredoxin-like protein  (intracellular)

250. MNXR63986_i, EC 1.17.4.-
   UDP + a reduced NrdH glutaredoxin-like protein <-> H2O + dUDP + an oxidized NrdH glutaredoxin-like protein  (intracellular)

251. MNXR63987_i, EC 1.17.4.-
   H2O + dADP + an oxidized NrdH glutaredoxin-like protein <-> ADP + a reduced NrdH glutaredoxin-like protein  (intracellular)

252. MNXR64188_i, EC 6.2.1.4
   H(+) + CoA + succinate(2-) + GTP <-> GDP(2-) + phosphate + succinyl-CoA  (intracellular)
   Genes: MetaCyc_GJJ1_3610_MONOMER

253. MNXR62033_i, EC 5.4.99.2
   (R)-methylmalonyl-CoA <-> succinyl-CoA  (intracellular)
   Genes: MetaCyc_GJJ1_7229_MONOMER or MetaCyc_GJJ1_7230_MONOMER

254. MNXR63636_i, EC 1.2.1.76
   H(+) + NADPH + succinyl-CoA <-> CoA + 4-oxobutanoate + NADP(+)  (intracellular)
   Genes: MetaCyc_GJJ1_8114_MONOMER or MetaCyc_GJJ1_8117_MONOMER

255. MNXR655_i, EC 1.2.1.5
   H2O + NADP(+) + indole-3-acetaldehyde <-> 2 H(+) + indole-3-acetate + NADPH  (intracellular)
   Genes: MetaCyc_GJJ1_1723_MONOMER

256. MNXR21002_i, EC 3.1.1.1
   H(+) + methanol + indole-3-acetate <-> methyl indole-3-acetate + H2O  (intracellular)
   Genes: MetaCyc_GJJ1_1594_MONOMER or MetaCyc_GJJ1_1287_MONOMER or MetaCyc_GJJ1_3808_MONOMER or MetaCyc_GJJ1_5557_MONOMER or MetaCyc_GJJ1_5558_MONOMER

257. MNXR24381_i, EC 1.3.1.-
   a (1'-hydroxy-3',5'-dioxo-2'-(3''-oxobutanoyl)cyclohexyl)-3,5-dioxohexanethioate-[PKS-acp] + NADPH <-> a (1',5'-dihydroxy-3'-oxo-2'-(3''-oxobutanoyl)cyclohexyl)-3,5-dioxohexanethioate-[PKS-acp] + NADP(+)  (intracellular)
   Genes: MetaCyc_GJJ1_591_MONOMER

258. MNXR24382_i, EC 4.2.1.-
   a (1',5'-dihydroxy-3'-oxo-2'-(3''-oxobutanoyl)cyclohexyl)-3,5-dioxohexanethioate-[PKS-acp] <-> a (3'-hydroxy-2'-(3''-oxobutanoyl)phenyl)-3,5-dioxohexanethioate-[PKS-acp] + 2 H2O  (intracellular)

259. MNXR24383_i, EC 4.-.-.-
   H2O + a polyketide synthase containing an [acp] domain + 4-(3'-acetyl-5'-hydroxy-4'-oxo-1',4'-dihydronapthalen-2'-yl)-3-oxobutanoate <-> a (3'-hydroxy-2'-(3''-oxobutanoyl)phenyl)-3,5-dioxohexanethioate-[PKS-acp]  (intracellular)

260. MNXR62701_i
   H(+) + NADPH + selenodiglutathione(2-) <-> H(+) + NADP(+) + glutathione + glutathioselenol(1-)  (intracellular)

261. MNXR62703_i
   H(+) + NADPH + glutathioselenol(1-) <-> NADP(+) + glutathione + hydrogen selenide  (intracellular)

262. MNXR62674_i, EC 1.8.4.9
   3 H(+) + selenous acid + AMP + glutathione disulfide(2-) <-> 2 H(+) + adenosine 5'-phosphoselenate + 2 glutathione  (intracellular)

263. MNXR23659_i, EC 2.3.2.2
   hypoglycin A + glutathione <-> hypoglycin B + L-cysteinylglycine  (intracellular)
   Genes: MetaCyc_GJJ1_4234_MONOMER or MetaCyc_GJJ1_4374_MONOMER

264. MNXR20655_i, EC 1.8.4.-
   2 glutathione + an oxidized glutaredoxin <-> glutathione disulfide(2-) + a reduced glutaredoxin  (intracellular)

265. MNXR24028_i, EC 1.20.4.1
   H2O + arsenite(1-) + an oxidized glutaredoxin <-> a reduced glutaredoxin + arsenate(2-)  (intracellular)
   Genes: MetaCyc_GJJ1_3366_MONOMER or MetaCyc_GJJ1_5652_MONOMER

266. MNXR37677_i, EC 2.4.2.1
   purine ribonucleoside + arsenate(2-) <-> ribose-1-arsenate + purine nucleobase  (intracellular)
   Genes: MetaCyc_GJJ1_6254_MONOMER

267. RXN-14029
   a purine 2'-deoxyribonucleoside: + phosphate <-> purine nucleobase + 2-deoxy-alpha-D-ribose 1-phosphate(2-)  (intracellular)
   Genes: MetaCyc_GJJ1_6254_MONOMER

268. MNXR37237_i, EC 2.4.2.1
   purine ribonucleoside + phosphate <-> alpha-D-ribose 1-phosphate(2-) + purine nucleobase  (intracellular)
   Genes: MetaCyc_GJJ1_6254_MONOMER

269. S-(2-Hydroxyacyl)glutathione hydrolase, EC 3.1.2.6
   H2O + S-(2-hydroxyacyl)glutathione <-> glutathione + 2-hydroxy carboxylate  (intracellular)
   Genes: MetaCyc_GJJ1_9116_MONOMER or MetaCyc_GJJ1_6803_MONOMER

270. MNXR63158_i, EC 2.5.1.18
   glutathione + 4-hydroxynon-2-enal <-> 4-hydroxy-2-nonenal-glutathione conjugate  (intracellular)
   Genes: MetaCyc_GJJ1_7567_MONOMER or MetaCyc_GJJ1_6017_MONOMER

271. MNXR61974_i, EC 2.5.1.18
   H(+) + 2,4-dinitrophenyl-S-glutathione + Cl(-) <-> 1-chloro-2,4-dinitrobenzene + glutathione  (intracellular)
   Genes: MetaCyc_GJJ1_7567_MONOMER or MetaCyc_GJJ1_6017_MONOMER

272. MNXR20437_i, EC 2.5.1.18
   glutathione + RX <-> HX + a glutathione-toxin conjugate  (intracellular)
   Genes: MetaCyc_GJJ1_7567_MONOMER or MetaCyc_GJJ1_6017_MONOMER

273. MNXR5779_i
   2 H2O + NADP(+) + 14-oxolanosterol <-> H(+) + dioxygen + NADPH + 14-hydroxylanosterol  (intracellular)
   Genes: MetaCyc_GJJ1_3073_MONOMER or MetaCyc_GJJ1_4668_MONOMER

274. MNXR64137_i
   H2O + NADP(+) + 14-hydroxylanosterol <-> H(+) + dioxygen + NADPH + lanosterol  (intracellular)
   Genes: MetaCyc_GJJ1_3073_MONOMER or MetaCyc_GJJ1_4668_MONOMER

275. MNXR24629_i
   H(+) + dioxygen + 24,25-dihydrolanosterol + NADPH <-> 4,4-dimethyl-14α-hydroxymethyl-5α-cholesta-8-en-3β-ol + H2O + NADP(+)  (intracellular)
   Genes: MetaCyc_GJJ1_3073_MONOMER or MetaCyc_GJJ1_4668_MONOMER

276. S-(hydroxymethyl)glutathione:NADP+ oxidoreductase, EC 1.1.1.284
   H(+) + NADPH + S-formylglutathionate(1-) <-> S-(hydroxymethyl)glutathione(1-) + NADP(+)  (intracellular)
   Genes: MetaCyc_GJJ1_2830_MONOMER

277. MNXR57686_i, EC 1.14.13.70
   4 H2O + formate + 3 NADP(+) + 4,4-dimethyl-5-α-cholesta-8,14-dien-3-β-ol <-> 2 H(+) + 3 dioxygen + 24,25-dihydrolanosterol + 3 NADPH  (intracellular)

278. MNXR55132_i
   2 H2O + NADP(+) + ergosta-5,7,24(28)-trien-3beta-ol <-> H(+) + dioxygen + episterol + NADPH  (intracellular)
   Genes: MetaCyc_GJJ1_4156_MONOMER

279. MNXR26467_i, EC 1.7.3.3
   H(+) + urate + H2O + dioxygen <-> 5-hydroxyisouric acid + hydrogen peroxide  (intracellular)
   Genes: MetaCyc_GJJ1_1567_MONOMER or MetaCyc_GJJ1_4506_MONOMER

280. Octane,reduced-rubredoxin:oxygen 1-oxidoreductase, EC 1.14.15.3
   H2O + octan-1-ol + an oxidized rubredoxin <-> dioxygen + octane + a reduced rubredoxin  (intracellular)
   Genes: MetaCyc_GJJ1_2532_MONOMER or MetaCyc_GJJ1_2533_MONOMER or MetaCyc_GJJ1_2534_MONOMER

281. L-phenylalanine,tetrahydrobiopterin:oxygen oxidoreductase(4-hydroxylating), EC 1.14.16.1
   5,6,7,8-tetrahydrobiopterin + dioxygen + L-phenylalanine <-> 4a-hydroxytetrahydrobiopterin + L-tyrosine zwitterion  (intracellular)

282. MNXR37718_i, EC 4.2.1.96
   4a-hydroxytetrahydrobiopterin <-> H2O + 7,8-dihydrobiopterin  (intracellular)
   Genes: MetaCyc_GJJ1_8412_MONOMER or MetaCyc_GJJ1_5927_MONOMER

283. MNXR37719_i, EC 1.5.1.-
   5,6,7,8-tetrahydrobiopterin + NAD(+) <-> H(+) + NADH(2-) + 7,8-dihydrobiopterin  (intracellular)

284. MNXR61473_i, EC 1.8.1.4
   H(+) + NADH(2-) + a [lipoyl-carrier protein] N6-lipoyl-L-lysine <-> a [lipoyl-carrier protein] N6-dihydrolipoyl-L-lysine + NAD(+)  (intracellular)
   Genes: MetaCyc_GJJ1_8911_MONOMER or MetaCyc_GJJ1_2138_MONOMER or MetaCyc_GJJ1_2925_MONOMER or MetaCyc_GJJ1_3315_MONOMER or MetaCyc_GJJ1_3374_MONOMER or MetaCyc_GJJ1_5559_MONOMER or MetaCyc_GJJ1_6259_MONOMER

285. MNXR20535_i, EC 1.1.1.67
   H(+) + NADH(2-) + keto-D-fructose <-> D-mannitol + NAD(+)  (intracellular)
   Genes: MetaCyc_GJJ1_2808_MONOMER

286. mannitol:NAD+ 1-oxidoreductase, EC 1.1.1.255
   H(+) + NADH(2-) + D-mannopyranose <-> D-mannitol + NAD(+)  (intracellular)
   Genes: MetaCyc_GJJ1_2117_MONOMER

287. MNXR37188_i, EC 1.1.1.57
   H(+) + NADH(2-) + keto-D-fructuronate <-> D-mannonate + NAD(+)  (intracellular)
   Genes: MetaCyc_GJJ1_2786_MONOMER

288. MNXR23091_i, EC 1.2.1.-
   2 H2O + L-1-piperideine-6-carboxylate + NAD(+) <-> H(+) + NADH(2-) + L-2-aminoadipate  (intracellular)
   Genes: MetaCyc_GJJ1_340_MONOMER

289. MNXR62224_i, EC 1.2.1.31
   2 H2O + NADP(+) + L-1-piperideine-6-carboxylate <-> H(+) + L-2-aminoadipate + NADPH  (intracellular)
   Genes: MetaCyc_GJJ1_5427_MONOMER

290. MNXR23466_i, EC 2.3.1.164
   H(+) + CoA + penicillin K + L-2-aminoadipate <-> isopenicillin N(1-) + H2O + octanoyl-CoA(4-)  (intracellular)
   Genes: MetaCyc_GJJ1_3843_MONOMER

291. Acyl-CoA:isopenicillin N N-acyltransferase, EC 2.3.1.164
   H(+) + CoA + benzylpenicillin(1-) + L-2-aminoadipate <-> isopenicillin N(1-) + H2O + phenylacetyl-CoA(4-)  (intracellular)
   Genes: MetaCyc_GJJ1_3843_MONOMER

292. MNXR63113_i, EC 2.3.1.16
   CoA + 3-oxodecanoyl-CoA <-> acetyl-CoA(4-) + octanoyl-CoA(4-)  (intracellular)
   Genes: MetaCyc_GJJ1_2861_MONOMER

293. MNXR21332_i, EC 2.3.1.16
   CoA + 4-hydroxybenzoyl-acetyl-CoA <-> acetyl-CoA(4-) + 4-hydroxybenzoyl-CoA(4-)  (intracellular)
   Genes: MetaCyc_GJJ1_2861_MONOMER or MetaCyc_GJJ1_9072_MONOMER or MetaCyc_GJJ1_8747_MONOMER or MetaCyc_GJJ1_2292_MONOMER or MetaCyc_GJJ1_3948_MONOMER or MetaCyc_GJJ1_4748_MONOMER or MetaCyc_GJJ1_5540_MONOMER or MetaCyc_GJJ1_6850_MONOMER

294. 2-amino-4-ketopentanoate thiolase, EC 2.3.1.-
   CoA + 2-amino-4-oxopentanoic acid zwitterion <-> D-alanine zwitterion + acetyl-CoA(4-)  (intracellular)

295. MNXR21359_i
   acetyl-CoA(4-) + benzaldehyde <-> 3-hydroxy-3-phenylpropionyl-CoA  (intracellular)

296. MNXR22491_i
   H2O + (E)-cinnamoyl-CoA(4-) <-> 3-hydroxy-3-phenylpropionyl-CoA  (intracellular)

297. MNXR63213_i, EC 2.3.1.174
   CoA + 3-oxoadipyl-CoA(5-) <-> acetyl-CoA(4-) + succinyl-CoA  (intracellular)
   Genes: MetaCyc_GJJ1_2861_MONOMER

298. MNXR64196_i, EC 2.3.1.117
   H2O + (S)-2,3,4,5-tetrahydrodipicolinate(2-) + succinyl-CoA <-> CoA + L-2-succinylamino-6-oxoheptanedioate(3-)  (intracellular)
   Genes: MetaCyc_GJJ1_5959_MONOMER

299. MNXR64187_i, EC 6.2.1.5
   ADP + phosphate + succinyl-CoA <-> CoA + succinate(2-) + ATP  (intracellular)
   Genes: MetaCyc_GJJ1_3610_MONOMER or MetaCyc_GJJ1_5570_MONOMER or MetaCyc_GJJ1_5571_MONOMER

300. R02508, EC 2.5.1.48
   H(+) + succinate(2-) + cystathionine <-> L-cysteine zwitterion + O-succinyl-L-homoserinate(1-)  (intracellular)
   Genes: RHA1_ro05845

301. MNXR21031_i
   (5-hydroxyindol-3-yl)acetaldehyde + L-cysteine zwitterion <-> 5-hydroxyindole thiazolidine carboxylate + H2O  (intracellular)

302. RXN-14048
   L-cystathionine dizwitterion <-> H(+) + 2-aminobut-2-enoate: C4H6NO2 + L-cysteine zwitterion  (intracellular)
   Genes: MetaCyc_GJJ1_6503_MONOMER

303. MNXR24160_i, EC 2.8.1.7
   L-cysteine zwitterion + an L-cysteine desulfurase <-> L-alanine zwitterion + an [L-cysteine desulfurase]-S-sulfanyl-L-cysteine  (intracellular)
   Genes: MetaCyc_GJJ1_4114_MONOMER or MetaCyc_GJJ1_5696_MONOMER or MetaCyc_GJJ1_6463_MONOMER

304. MNXR22265_i
   AMP + an L-cysteine desulfurase + a thiocarboxy-adenylated-[ThiS-Protein] <-> an [L-cysteine desulfurase]-S-sulfanyl-L-cysteine + a carboxy-adenylated-[ThiS sulfur-carrier protein]  (intracellular)

305. MNXR22178_i, EC 2.8.1.11
   a carboxy-adenylated small subunit of molybdopterin synthase + an [L-cysteine desulfurase]-S-sulfanyl-L-cysteine <-> a thiocarboxylated small subunit of molybdopterin synthase + AMP + an L-cysteine desulfurase  (intracellular)

306. MNXR63500_i, EC 2.8.1.12
   2 a small subunit of molybdopterin synthase + molybdopterin(3-) <-> 2 a thiocarboxylated small subunit of molybdopterin synthase + precursor Z + H2O  (intracellular)

307. MNXR9544_i, EC 4.1.99.18
   diphosphate(3-) + precursor Z <-> GTP  (intracellular)
   Genes: MetaCyc_GJJ1_6424_MONOMER

308. MNXR49618_i
   an L-cysteine desulfurase + S-sulfanyl-[acceptor] <-> an [L-cysteine desulfurase]-S-sulfanyl-L-cysteine + a sulfur acceptor  (intracellular)
   Genes: MetaCyc_GJJ1_4114_MONOMER or MetaCyc_GJJ1_5696_MONOMER or MetaCyc_GJJ1_6463_MONOMER

309. MNXR62633_i, EC 2.8.1.7
   H(+) + L-cysteine zwitterion + a sulfur acceptor <-> L-alanine zwitterion + S-sulfanyl-[acceptor]  (intracellular)
   Genes: MetaCyc_GJJ1_4114_MONOMER or MetaCyc_GJJ1_5696_MONOMER or MetaCyc_GJJ1_6463_MONOMER

310. MNXR49860_i, EC 2.8.1.-
   H(+) + S-adenosyl-L-homocysteine + 5'-deoxyadenosine + L-methionine zwitterion + an unsulfurated sulfur acceptor + 2-methylthio-N-6-isopentyl adenosine-37 tRNA <-> 2 S-adenosyl-L-methionine + N-6-isopentyl adenosine-37 tRNA + S-sulfanyl-[acceptor]  (intracellular)
   Genes: MetaCyc_GJJ1_8104_MONOMER or MetaCyc_GJJ1_6244_MONOMER or MetaCyc_GJJ1_6245_MONOMER or MetaCyc_GJJ1_6768_MONOMER

311. MNXR49040_i, EC 2.8.1.6
   H(+) + biotin + 2 5'-deoxyadenosine + 2 L-methionine zwitterion + an unsulfurated sulfur acceptor <-> dethiobiotin(1-) + 2 S-adenosyl-L-methionine + S-sulfanyl-[acceptor]  (intracellular)
   Genes: MetaCyc_GJJ1_1042_MONOMER

312. MNXR56999_i, EC 2.1.1.34
   H(+) + a 2'-O-methylguanosine18 in tRNA + S-adenosyl-L-homocysteine <-> S-adenosyl-L-methionine + a guanosine18 in tRNA  (intracellular)
   Genes: MetaCyc_GJJ1_4460_MONOMER

313. MNXR23702_i, EC 2.1.1.163
   H(+) + menaquinol-9 + S-adenosyl-L-homocysteine <-> S-adenosyl-L-methionine + demethylmenaquinol-9  (intracellular)
   Genes: MetaCyc_GJJ1_3286_MONOMER

314. MNXR23690_i, EC 2.1.1.163
   H(+) + menaquinone-7 + S-adenosyl-L-homocysteine <-> demethylmenaquinone-7 + S-adenosyl-L-methionine  (intracellular)
   Genes: MetaCyc_GJJ1_3286_MONOMER

315. MNXR710_i, EC 2.1.1.163
   H(+) + S-adenosyl-L-homocysteine + menaquinol-8 <-> S-adenosyl-L-methionine + 2-demethylmenaquinol-8  (intracellular)
   Genes: MetaCyc_GJJ1_1991_MONOMER or MetaCyc_GJJ1_2093_MONOMER or MetaCyc_GJJ1_3286_MONOMER

316. MNXR55224_i, EC 2.5.1.74
   H(+) + 1,4-dihydroxy-2-naphthoate + all-trans-Octaprenyl diphosphate <-> diphosphate(3-) + CO(2) + 2-demethylmenaquinol-8  (intracellular)
   Genes: MetaCyc_GJJ1_2019_MONOMER

317. MNXR21054_i
   H(+) + CO(2) + deamino α-keto demethylphosphinothricin <-> phosphinomethylisomalate  (intracellular)

318. MNXR21053_i
   phosphinomethylmalate <-> phosphinomethylisomalate  (intracellular)

319. 4-(phosphonooxy)threonine:NAD oxidoreductase, EC 1.1.1.262
   NADH(2-) + 3-ammonio-2-oxopropyl phosphate(1-) + CO(2) <-> 4-(phosphonooxy)-L-threonine + NAD(+)  (intracellular)
   Genes: MetaCyc_GJJ1_8626_MONOMER or MetaCyc_GJJ1_7457_MONOMER

320. Hydrogen:NAD+ oxidoreductase, EC 1.12.1.2, 1.8.1.15
   H(+) + NADH(2-) <-> NAD(+) + H2  (intracellular)
   Genes: MetaCyc_GJJ1_34_MONOMER or MetaCyc_GJJ1_35_MONOMER

321. hydrogen:NADP+ oxidoreductase, EC 1.12.1.2, 1.12.1.3
   H(+) + NADPH <-> NADP(+) + H2  (intracellular)
   Genes: MetaCyc_GJJ1_34_MONOMER or MetaCyc_GJJ1_35_MONOMER

322. MNXR63898_i, EC 1.12.99.6
   2 H(+) + H2 + a menaquinone <-> 2 H(+) + a menaquinol  (intracellular)
   Genes: MetaCyc_GJJ1_34_MONOMER or MetaCyc_GJJ1_35_MONOMER

323. MNXR63934_i, EC 1.3.5.3
   protoporphyrinogen(2-) + 3 a menaquinone <-> 3 a menaquinol + Protoporphyrin  (intracellular)

324. MNXR52112_i, EC 1.3.5.4
   succinate(2-) + a menaquinone <-> a menaquinol + fumarate(2-)  (intracellular)
   Genes: MetaCyc_GJJ1_8369_MONOMER

325. MNXR52433_i, EC 1.7.2.3
   H2O + trimethylamine + a menaquinone <-> H(+) + a menaquinol + trimethylamine N-oxide  (intracellular)
   Genes: MetaCyc_GJJ1_6858_MONOMER

326. MNXR52452_i, EC 1.1.5.4
   a menaquinol + oxaloacetate <-> a menaquinone + (S)-malate  (intracellular)

327. MNXR61472_i, EC 1.7.2.3
   H2O + 2 ferricytochrome c + trimethylamine <-> 2 H(+) + 2 a reduced c-type cytochrome + trimethylamine N-oxide  (intracellular)
   Genes: MetaCyc_GJJ1_6858_MONOMER

328. MNXR61976_i, EC 1.7.2.-
   H2O + 2 ferricytochrome c + hydroxylamine <-> 5 H(+) + nitrite + 2 a reduced c-type cytochrome  (intracellular)

329. MNXR63084_i
   a reduced c-type cytochrome + an oxidized cytochrome c554 <-> a reduced cytochrome c554 + ferricytochrome c  (intracellular)

330. MNXR61920_i, EC 1.1.2.4
   2 H(+) + 2 a reduced c-type cytochrome + pyruvate <-> 2 ferricytochrome c + (R)-lactate  (intracellular)
   Genes: MetaCyc_GJJ1_7593_MONOMER or MetaCyc_GJJ1_3233_MONOMER

331. MNXR61914_i, EC 1.9.3.1
   2 H2O + 4 ferricytochrome c <-> 4 a reduced c-type cytochrome + dioxygen  (intracellular)
   Genes: MetaCyc_GJJ1_7564_MONOMER or MetaCyc_GJJ1_1129_MONOMER or MetaCyc_GJJ1_1136_MONOMER or MetaCyc_GJJ1_4221_MONOMER or MetaCyc_GJJ1_6443_MONOMER

332. MNXR61449_i, EC 1.10.2.2
   2 a reduced c-type cytochrome + L-glutamine residue <-> an ubiquinol + 2 ferricytochrome c  (intracellular)
   Genes: MetaCyc_GJJ1_1130_MONOMER or MetaCyc_GJJ1_1131_MONOMER or MetaCyc_GJJ1_1132_MONOMER

333. MNXR61961_i, EC 1.1.5.2
   beta-D-glucose + L-glutamine residue <-> an ubiquinol + D-glucono-1,5-lactone  (intracellular)
   Genes: MetaCyc_GJJ1_8346_MONOMER or MetaCyc_GJJ1_2466_MONOMER or MetaCyc_GJJ1_6478_MONOMER

334. MNXR63984_i
   H(+) + an ubiquinol + (S)-1-pyrroline-5-carboxylate <-> L-proline + L-glutamine residue  (intracellular)
   Genes: MetaCyc_GJJ1_349_MONOMER or MetaCyc_GJJ1_5949_MONOMER

335. MNXR63906_i, EC 1.10.3.-
   4 H(+) + 2 H2O + 2 L-glutamine residue <-> 4 H(+) + 2 an ubiquinol + dioxygen  (intracellular)
   Genes: MetaCyc_GJJ1_4844_MONOMER or MetaCyc_GJJ1_4845_MONOMER

336. MNXR62587_i, EC 1.10.3.10, 1.10.3.11
   5 H(+) + 2 H2O + 2 L-glutamine residue <-> 5 H(+) + 2 an ubiquinol + dioxygen  (intracellular)
   Genes: MetaCyc_GJJ1_4844_MONOMER or MetaCyc_GJJ1_4845_MONOMER

337. MNXR62394_i, EC 1.2.5.1
   H2O + pyruvate + L-glutamine residue <-> CO(2) + an ubiquinol + acetate  (intracellular)
   Genes: MetaCyc_GJJ1_7659_MONOMER or MetaCyc_GJJ1_1065_MONOMER

338. MNXR20224_i, EC 6.2.1.22
   acetate + ATP + a [citrate-lyase] (thiol form) <-> diphosphate(3-) + AMP + a [citrate-lyase] (acetyl form)  (intracellular)

339. MNXR19391_i, EC 2.3.1.49
   S-acetylphosphopantotheine(2-) + a [citrate-lyase] (thiol form) <-> D-pantetheine 4'-phosphate + a [citrate-lyase] (acetyl form)  (intracellular)

340. MNXR20227_i, EC 3.1.2.16
   6 H2O + a [citrate-lyase] (acetyl form) <-> 6 acetate + a [citrate-lyase] (thiol form)  (intracellular)

341. MNXR20229_i, EC 2.8.3.10
   citrate + a [citrate-lyase] (acetyl form) <-> a [citrate-lyase] (citryl form) + acetate  (intracellular)
   Genes: MetaCyc_GJJ1_7920_MONOMER or MetaCyc_GJJ1_2444_MONOMER or MetaCyc_GJJ1_185_MONOMER or MetaCyc_GJJ1_306_MONOMER or MetaCyc_GJJ1_662_MONOMER or MetaCyc_GJJ1_775_MONOMER or MetaCyc_GJJ1_2870_MONOMER or MetaCyc_GJJ1_2941_MONOMER or MetaCyc_GJJ1_5983_MONOMER or MetaCyc_GJJ1_6096_MONOMER

342. MNXR20228_i, EC 4.1.3.34
   oxaloacetate + a [citrate-lyase] (acetyl form) <-> a [citrate-lyase] (citryl form)  (intracellular)
   Genes: MetaCyc_GJJ1_7920_MONOMER or MetaCyc_GJJ1_2444_MONOMER or MetaCyc_GJJ1_8069_MONOMER or MetaCyc_GJJ1_185_MONOMER or MetaCyc_GJJ1_306_MONOMER or MetaCyc_GJJ1_662_MONOMER or MetaCyc_GJJ1_775_MONOMER or MetaCyc_GJJ1_778_MONOMER or MetaCyc_GJJ1_2870_MONOMER or MetaCyc_GJJ1_2941_MONOMER or MetaCyc_GJJ1_5983_MONOMER or MetaCyc_GJJ1_6096_MONOMER or MetaCyc_GJJ1_6581_MONOMER

343. MNXR36842_i, EC 3.1.1.72
   H2O + acetylxylan <-> acetate + xylan  (intracellular)
   Genes: MetaCyc_GJJ1_2699_MONOMER

344. MNXR32316_i, EC 2.1.1.152
   H(+) + S-adenosyl-L-homocysteine + acetate + precorrin-6A <-> precorrin-5(8-) + S-adenosyl-L-methionine + H2O  (intracellular)
   Genes: MetaCyc_GJJ1_2245_MONOMER

345. S-Adenosyl-L-methionine:unsaturated-phospholipid methyltransferase (cyclizing), EC 2.1.1.79
   H(+) + S-adenosyl-L-homocysteine + a phospholipid cyclopropane fatty acid <-> a phospholipid olefinic fatty acid + S-adenosyl-L-methionine  (intracellular)
   Genes: MetaCyc_GJJ1_2558_MONOMER or MetaCyc_GJJ1_2557_MONOMER or MetaCyc_GJJ1_4204_MONOMER or MetaCyc_GJJ1_4836_MONOMER or MetaCyc_GJJ1_7101_MONOMER

346. S-adenosyl-L-methionine:fluoride adenosyltransferase, EC 2.5.1.63
   5'-deoxy-5'-fluoroadenosine + L-methionine zwitterion <-> S-adenosyl-L-methionine + fluoride  (intracellular)

347. RXN-13826
   precorrin-7: C44H52N4O14 + S-adenosyl-L-methionine <-> precorrin-8X(7-) + S-adenosyl-L-homocysteine + 2 H(+)  (intracellular)
   Genes: MetaCyc_GJJ1_827_MONOMER

348. RXN-13824
   precorrin-6B + S-adenosyl-L-methionine <-> precorrin-7: C44H52N4O14 + S-adenosyl-L-homocysteine + CO(2) + 3 H(+)  (intracellular)
   Genes: MetaCyc_GJJ1_827_MONOMER

349. MNXR37817_i, EC 2.1.1.133
   S-adenosyl-L-homocysteine + cobalt-precorrin-5A <-> S-adenosyl-L-methionine + cobalt-precorrin-4  (intracellular)
   Genes: MetaCyc_GJJ1_826_MONOMER